One subsystem of SRR9221938.asm1 (Gibbons-Lab/2021_microbiome_course_data), a genome-scale metabolic model of an organism or community that the file does not name: 7 reactions and 12 genes.
The model file names no subsystems; reactions are grouped by the subsystem or pathway that their identifiers have in BiGG, VMH, KEGG or MetaCyc, so a group may be only a fragment of its pathway.

- Choline + NADP+ → Betaine aldehyde + H+ + NADPH in the cytosol. CHOLD3, encoded by k141_147_19 or k141_197_70.
- Betaine aldehyde + H2O + NAD+ → Glycine betaine + 2 H+ + NADH in the cytosol. Betaine-aldehyde dehydrogenase (EC 1.2.1.8), no gene assigned.
- Hydrogen sulfide + L-Serine ⇌ L-Cysteine + H2O in the cytosol. L-cysteine (EC 4.2.1.22, 4.4.1.1), encoded by k141_178_8.
- Glycine + H+ + Lipoylprotein S2X → S Aminomethyldihydrolipoylprotein CH6NS2X + CO2 in the cytosol. Glycine-cleavage complex (EC 1.4.4.2), encoded by k141_195_28 or k141_195_29 or (k141_195_28 and k141_195_29) or (k141_195_27 and k141_195_28 and k141_195_29 and k141_234_5).
- 2-Oxobutanoate + CoA + NAD+ → CO2 + NADH + Propanoyl-CoA in the cytosol. 2-Oxobutanoate dehydrogenase, cytosolic, encoded by (k141_45_47 and k141_45_48) or (k141_234_5 and k141_45_47 and k141_45_48).
- L-Serine ⇌ D-Serine in the cytosol. Serine racemase (EC 5.1.1.10, 5.1.1.18), encoded by k141_195_53 or k141_33_14.
- L-Serine → H+ + Ammonia + Pyruvate in the cytosol. L-serine ammonia-lyase (EC 4.3.1.15, 4.3.1.17, 4.3.1.19), encoded by k141_141_45.

Genes: k141_147_19, k141_197_70, k141_178_8, k141_195_28, k141_195_29, k141_195_27, k141_234_5, k141_45_47, k141_45_48, k141_195_53, k141_33_14, k141_141_45

Subsystem: Glycine, serine and threonine metabolism